A KEGG organism pathway
Organism: Diaphorobacter limosus (Prokaryotes > Bacteria > Betaproteobacteria > Diaphorobacter) (part 4 of 7)
Projected from a reference pathway through KEGG orthologs, so not all of it need apply to this organism.

Reaction sequence 55 (genes listed for only part of it):
8. 3-Hydroxypimeloyl-[acp] methyl ester <=> Enoylpimeloyl-[acp] methyl ester. 3-Hydroxypimeloyl-[acp] methyl ester <=> Enoylpimeloyl-[acp] methyl ester + H2O (R10121, EC 4.2.1.59). Catalysed by 3-hydroxyacyl-[acyl-carrier-protein] dehydratase: fabZ.
9. Enoylpimeloyl-[acp] methyl ester <=> Pimeloyl-[acyl-carrier protein] methyl ester. Enoylpimeloyl-[acp] methyl ester + NADPH + H+ <=> Pimeloyl-[acyl-carrier protein] methyl ester + NADP+ (R10122, EC 1.3.1.10). Catalysed by enoyl-[acyl-carrier protein] reductase I: fabI.
10. Pimeloyl-[acyl-carrier protein] methyl ester <=> Pimeloyl-[acyl-carrier protein]. Reaction R09725. No gene is listed for this step.

Reaction sequence 56 (genes listed for only part of it):
1. D-Glyceraldehyde 3-phosphate + Pyruvate <=> 1-Deoxy-D-xylulose 5-phosphate. Pyruvate + D-Glyceraldehyde 3-phosphate <=> 1-Deoxy-D-xylulose 5-phosphate + CO2 (R05636, EC 2.2.1.7). Catalysed by 1-deoxy-D-xylulose-5-phosphate synthase: dxs (P4826_17995).
2. 1-Deoxy-D-xylulose 5-phosphate <=> 2-C-Methyl-D-erythritol 4-phosphate. 2-C-Methyl-D-erythritol 4-phosphate + NADP+ <=> 1-Deoxy-D-xylulose 5-phosphate + NADPH + H+ (R05688, EC 1.1.1.267). Catalysed by 1-deoxy-D-xylulose-5-phosphate reductoisomerase: ispC (P4826_01550).
3. 2-C-Methyl-D-erythritol 4-phosphate <=> 4-(Cytidine 5'-diphospho)-2-C-methyl-D-erythritol. 2-C-Methyl-D-erythritol 4-phosphate + CTP <=> 4-(Cytidine 5'-diphospho)-2-C-methyl-D-erythritol + Diphosphate (R05633, EC 2.7.7.60). Catalysed by 2-C-methyl-D-erythritol 4-phosphate cytidylyltransferase: ispD (P4826_19245).
4. 4-(Cytidine 5'-diphospho)-2-C-methyl-D-erythritol <=> 2-Phospho-4-(cytidine 5'-diphospho)-2-C-methyl-D-erythritol. 4-(Cytidine 5'-diphospho)-2-C-methyl-D-erythritol + ATP <=> 2-Phospho-4-(cytidine 5'-diphospho)-2-C-methyl-D-erythritol + ADP (R05634, EC 2.7.1.148). Catalysed by 4-diphosphocytidyl-2-C-methyl-D-erythritol kinase: ispE (P4826_17420).
5. 2-Phospho-4-(cytidine 5'-diphospho)-2-C-methyl-D-erythritol <=> 2-C-Methyl-D-erythritol 2,4-cyclodiphosphate. 2-Phospho-4-(cytidine 5'-diphospho)-2-C-methyl-D-erythritol <=> 2-C-Methyl-D-erythritol 2,4-cyclodiphosphate + CMP (R05637, EC 4.6.1.12). Catalysed by 2-C-methyl-D-erythritol 2,4-cyclodiphosphate synthase: ispF (P4826_19250).
6. 2-C-Methyl-D-erythritol 2,4-cyclodiphosphate <=> 1-Hydroxy-2-methyl-2-butenyl 4-diphosphate. 2-C-Methyl-D-erythritol 2,4-cyclodiphosphate + 2 Reduced ferredoxin <=> 1-Hydroxy-2-methyl-2-butenyl 4-diphosphate + H2O + 2 Oxidized ferredoxin (R08689, EC 1.17.7.1). Catalysed by (E)-4-hydroxy-3-methylbut-2-enyl-diphosphate synthase: ispG (P4826_00105). Alternatively: 1-Hydroxy-2-methyl-2-butenyl 4-diphosphate + H2O + Oxidized flavodoxin <=> 2-C-Methyl-D-erythritol 2,4-cyclodiphosphate + Reduced flavodoxin (R10859, EC 1.17.7.3). Catalysed by (E)-4-hydroxy-3-methylbut-2-enyl-diphosphate synthase: ispG.
7. 1-Hydroxy-2-methyl-2-butenyl 4-diphosphate <=> Isopentenyl diphosphate. 1-Hydroxy-2-methyl-2-butenyl 4-diphosphate + 2 Reduced ferredoxin + 2 H+ <=> Isopentenyl diphosphate + 2 Oxidized ferredoxin + H2O (R05884, EC 1.17.7.4). Catalysed by 4-hydroxy-3-methylbut-2-en-1-yl diphosphate reductase: ispH (P4826_08220).
8. Isopentenyl diphosphate <=> Dimethylallyl diphosphate. Reaction R01123. No gene is listed for this step.

Reaction sequence 57 (genes listed for only part of it):
1. Chorismate <=> 4-Hydroxybenzoate. Reaction R01302. No gene is listed for this step.
2. 4-Hydroxybenzoate + all-trans-Polyprenyl diphosphate <=> 4-Hydroxy-3-polyprenylbenzoate. all-trans-Polyprenyl diphosphate + 4-Hydroxybenzoate <=> 4-Hydroxy-3-polyprenylbenzoate + Diphosphate (R05000, EC 2.5.1.39). Catalysed by 4-hydroxybenzoate polyprenyltransferase: ubiA (P4826_14900).
3. 4-Hydroxy-3-polyprenylbenzoate <=> 2-Polyprenylphenol. 2-Polyprenylphenol + CO2 <=> 4-Hydroxy-3-polyprenylbenzoate (R04985, EC 4.1.1.98). Catalysed by 4-hydroxy-3-polyprenylbenzoate decarboxylase: ubiD (P4826_07475); flavin prenyltransferase: P4826_07470.
4. 2-Polyprenylphenol <=> 2-Polyprenyl-6-hydroxyphenol. 2-Polyprenylphenol + Prephenate + Acceptor <=> 2-Polyprenyl-6-hydroxyphenol + Phenylpyruvate + CO2 + Reduced acceptor (R13439, EC 1.97.1.15). Catalysed by 2-(all-trans-polyprenyl)phenol 6-hydroxylase (prephenate) UbiU: P4826_07450; 2-(all-trans-polyprenyl)phenol 6-hydroxylase (prephenate) UbiV: P4826_07455.
5. 2-Polyprenyl-6-hydroxyphenol <=> 2-Polyprenyl-6-methoxyphenol. 2-Polyprenyl-6-hydroxyphenol + S-Adenosyl-L-methionine <=> 2-Polyprenyl-6-methoxyphenol + S-Adenosyl-L-homocysteine (R08769, EC 2.1.1.222). Catalysed by 2-polyprenyl-6-hydroxyphenyl methylase / 3-demethylubiquinone-9 3-methyltransferase: ubiG (P4826_02320).
6. 2-Polyprenyl-6-methoxyphenol <=> 2-Methoxy-6-all-trans-polyprenyl-1,4-benzoquinol. 2-Polyprenyl-6-methoxyphenol + Prephenate + Acceptor <=> 2-Methoxy-6-all-trans-polyprenyl-1,4-benzoquinol + Phenylpyruvate + CO2 + Reduced acceptor (R13440, EC 1.97.1.15). Catalysed by 2-(all-trans-polyprenyl)phenol 6-hydroxylase (prephenate) UbiU: P4826_07450; 2-(all-trans-polyprenyl)phenol 6-hydroxylase (prephenate) UbiV: P4826_07455.
7. 2-Methoxy-6-all-trans-polyprenyl-1,4-benzoquinol <=> 5-Methoxy-2-methyl-3-(all-trans-polyprenyl)benzene-1,4-diol. S-Adenosyl-L-methionine + 2-Methoxy-6-all-trans-polyprenyl-1,4-benzoquinol <=> S-Adenosyl-L-homocysteine + 5-Methoxy-2-methyl-3-(all-trans-polyprenyl)benzene-1,4-diol (R09737, EC 2.1.1.201). Catalysed by demethylmenaquinone methyltransferase / 2-methoxy-6-polyprenyl-1,4-benzoquinol methylase: ubiE (P4826_17285).
8. 5-Methoxy-2-methyl-3-(all-trans-polyprenyl)benzene-1,4-diol <=> 3-Demethylubiquinol. 5-Methoxy-2-methyl-3-(all-trans-polyprenyl)benzene-1,4-diol + Prephenate + Acceptor <=> 3-Demethylubiquinol + Phenylpyruvate + CO2 + Reduced acceptor (R13441, EC 1.97.1.15). Catalysed by 2-(all-trans-polyprenyl)phenol 6-hydroxylase (prephenate) UbiU: P4826_07450; 2-(all-trans-polyprenyl)phenol 6-hydroxylase (prephenate) UbiV: P4826_07455.
9. 3-Demethylubiquinol <=> Ubiquinol. S-Adenosyl-L-methionine + 3-Demethylubiquinol <=> S-Adenosyl-L-homocysteine + Ubiquinol (R12657, EC 2.1.1.64). Catalysed by 2-polyprenyl-6-hydroxyphenyl methylase / 3-demethylubiquinone-9 3-methyltransferase: ubiG.

Reaction sequence 58 (genes listed for only part of it):
1. Glycine <=> L-Serine. 5,10-Methylenetetrahydrofolate + Glycine + H2O <=> Tetrahydrofolate + L-Serine (R00945, EC 2.1.2.1). Catalysed by glycine hydroxymethyltransferase: glyA (P4826_06505).
2. L-Serine <=> Hydroxypyruvate. Reaction R00588. No gene is listed for this step.
3. Hydroxypyruvate <=> D-Glycerate. D-Glycerate + NAD+ <=> Hydroxypyruvate + NADH + H+ (R01388, EC 1.1.1.81). Catalysed by glyoxylate/hydroxypyruvate/2-ketogluconate reductase: P4826_01870; glyoxylate/hydroxypyruvate reductase: P4826_09770.
4. D-Glycerate <=> 2-Phospho-D-glycerate. D-Glycerate + ATP <=> 2-Phospho-D-glycerate + ADP (R08572, EC 2.7.1.165). Catalysed by glycerate 2-kinase: P4826_07295.
5. 2-Phospho-D-glycerate <=> Phosphoenolpyruvate. Reaction R00658 (eno), as in step 2 of reaction sequence 13.
6. Phosphoenolpyruvate <=> Oxaloacetate. Reaction R00345 (ppc), as in step 3 of reaction sequence 54.
7. Oxaloacetate <=> (S)-Malate. Reaction R00342 (P4826_02090), as in step 10 of reaction sequence 4.
8. (S)-Malate <=> L-Malyl-CoA. Reaction R01256. No gene is listed for this step.
9. L-Malyl-CoA <=> Glyoxylate. Reaction R00473. No gene is listed for this step.
10. Glyoxylate <=> Glycine. Reaction R00588. No gene is listed for this step.

Reaction sequence 59:
1. L-Glutamine <=> Carbamoyl phosphate. 2 ATP + L-Glutamine + HCO3- + H2O <=> 2 ADP + Orthophosphate + L-Glutamate + Carbamoyl phosphate (R00575, EC 6.3.5.5). Catalysed by carbamoyl-phosphate synthase large subunit: carB (P4826_02945); carbamoyl-phosphate synthase small subunit: carA (P4826_02940).
2. Carbamoyl phosphate <=> N-Carbamoyl-L-aspartate. Carbamoyl phosphate + L-Aspartate <=> Orthophosphate + N-Carbamoyl-L-aspartate (R01397, EC 2.1.3.2). Catalysed by aspartate carbamoyltransferase catalytic subunit: P4826_08995.
3. N-Carbamoyl-L-aspartate <=> (S)-Dihydroorotate. (S)-Dihydroorotate + H2O <=> N-Carbamoyl-L-aspartate (R01993, EC 3.5.2.3). Catalysed by dihydroorotase: P4826_08990, pyrC (P4826_09655).
4. (S)-Dihydroorotate <=> Orotate. (S)-Dihydroorotate + Quinone <=> Orotate + Hydroquinone (R01868, EC 1.3.5.2). Catalysed by dihydroorotate dehydrogenase: P4826_04370, P4826_10525.
5. Orotate + 5-Phospho-alpha-D-ribose 1-diphosphate <=> Orotidine 5'-phosphate. Orotidine 5'-phosphate + Diphosphate <=> Orotate + 5-Phospho-alpha-D-ribose 1-diphosphate (R01870, EC 2.4.2.10). Catalysed by orotate phosphoribosyltransferase: pyrE (P4826_11515).
6. Orotidine 5'-phosphate <=> UMP. Orotidine 5'-phosphate <=> UMP + CO2 (R00965, EC 4.1.1.23). Catalysed by orotidine-5'-phosphate decarboxylase: pyrF (P4826_13675).

Reaction sequence 60:
1. Nitrate <=> Nitrite. Nitrite + Acceptor + H2O <=> Nitrate + Reduced acceptor (R00798, EC 1.7.99.-). Catalysed by nitrate reductase / nitrite oxidoreductase, alpha subunit: P4826_10815; nitrate reductase / nitrite oxidoreductase, beta subunit: narH (P4826_10810); nitrate reductase gamma subunit: narI (P4826_10800); nitrate reductase (cytochrome): napA (P4826_14405); nitrate reductase (cytochrome), electron transfer subunit: P4826_14390.
  Alternative to step 1: Nitrate <=> Nitrite. 2 Ferrocytochrome + Nitrate <=> 2 Ferricytochrome + Nitrite + H2O (R03071, EC 1.9.6.1). Catalysed by nitrate reductase (cytochrome): napA.
2. Nitrite <=> Nitric oxide. Nitric oxide + H2O + Ferricytochrome c <=> Nitrite + Ferrocytochrome c + H+ (R00783, EC 1.7.2.1). Catalysed by nitrite reductase (NO-forming) / hydroxylamine reductase: P4826_06015. Alternatively: Nitric oxide + H2O + Oxidized azurin <=> Nitrite + Reduced azurin + H+ (R00785, EC 1.7.2.1). Catalysed by nitrite reductase (NO-forming) / hydroxylamine reductase: P4826_06015.
3. Nitric oxide <=> Nitrous oxide. 2 Nitric oxide + 2 Ferrocytochrome c + 2 H+ <=> Nitrous oxide + 2 Ferricytochrome c + H2O (R00294, EC 1.7.2.5). Catalysed by nitric oxide reductase subunit B: P4826_12410.
4. Nitrous oxide <=> Nitrogen. Nitrogen + 2 Ferricytochrome c + H2O <=> Nitrous oxide + 2 Ferrocytochrome c + 2 H+ (R02804, EC 1.7.2.4). Catalysed by nitrous-oxide reductase: nosZ (P4826_07190).

Reaction sequence 61 (genes listed for only part of it):
1. Sulfur-carrier protein <=> Adenylyl-[sulfur-carrier protein]. Reaction R07459. No gene is listed for this step.
2. Adenylyl-[sulfur-carrier protein] <=> Thiocarboxy-[sulfur-carrier protein]. Reaction R07461. No gene is listed for this step.
3. New starting compound: Glycine <=> Iminoglycine. Glycine + Oxygen <=> Iminoglycine + Hydrogen peroxide (R07463, EC 1.4.3.19). Catalysed by glycine oxidase: P4826_05130.
4. 1-Deoxy-D-xylulose 5-phosphate + Iminoglycine + Thiocarboxy-[sulfur-carrier protein] <=> 2-[(2R,5Z)-2-Carboxy-4-methylthiazol-5(2H)-ylidene]ethyl phosphate. 1-Deoxy-D-xylulose 5-phosphate + Iminoglycine + Thiocarboxy-[sulfur-carrier protein] <=> 2-[(2R,5Z)-2-Carboxy-4-methylthiazol-5(2H)-ylidene]ethyl phosphate + Sulfur-carrier protein + 2 H2O (R10247, EC 2.8.1.10). Catalysed by thiazole synthase: P4826_05140.
5. 2-[(2R,5Z)-2-Carboxy-4-methylthiazol-5(2H)-ylidene]ethyl phosphate <=> 2-(2-Carboxy-4-methylthiazol-5-yl)ethyl phosphate. Reaction R09977. No gene is listed for this step.
6. New starting compound: Aminoimidazole ribotide <=> 4-Amino-2-methyl-5-(phosphooxymethyl)pyrimidine. Aminoimidazole ribotide + S-Adenosyl-L-methionine <=> 4-Amino-2-methyl-5-(phosphooxymethyl)pyrimidine + 5'-Deoxyadenosine + L-Methionine + Formate + CO (R03472, EC 4.1.99.17). Catalysed by phosphomethylpyrimidine synthase: thiC (P4826_09325).
7. 4-Amino-2-methyl-5-(phosphooxymethyl)pyrimidine <=> 4-Amino-5-hydroxymethyl-2-methylpyrimidine diphosphate. ATP + 4-Amino-2-methyl-5-(phosphooxymethyl)pyrimidine <=> ADP + 4-Amino-5-hydroxymethyl-2-methylpyrimidine diphosphate (R04509, EC 2.7.4.7). Catalysed by hydroxymethylpyrimidine/phosphomethylpyrimidine kinase: thiD (P4826_05125), P4826_09045.
8. 4-Amino-5-hydroxymethyl-2-methylpyrimidine diphosphate + 2-(2-Carboxy-4-methylthiazol-5-yl)ethyl phosphate <=> Thiamin monophosphate. 4-Amino-5-hydroxymethyl-2-methylpyrimidine diphosphate + 2-(2-Carboxy-4-methylthiazol-5-yl)ethyl phosphate <=> Thiamin monophosphate + Diphosphate + CO2 (R10712, EC 2.5.1.3). Catalysed by thiamine-phosphate pyrophosphorylase: P4826_05145.
9. Thiamin monophosphate <=> Thiamin diphosphate. ATP + Thiamin monophosphate <=> ADP + Thiamin diphosphate (R00617, EC 2.7.4.16). Catalysed by thiamine-monophosphate kinase: thiL (P4826_14770).

Reaction sequence 62 (genes listed for only part of it):
1. GTP <=> Formamidopyrimidine nucleoside triphosphate. Reaction R00428 (folE), as in step 1 of reaction sequence 3.
2. Formamidopyrimidine nucleoside triphosphate <=> 2,5-Diaminopyrimidine nucleoside triphosphate. Reaction R05046 (folE), as in step 2 of reaction sequence 3.
3. 2,5-Diaminopyrimidine nucleoside triphosphate <=> 2,5-Diamino-6-(5'-triphosphoryl-3',4'-trihydroxy-2'-oxopentyl)-amino-4-oxopyrimidine. Reaction R05048 (folE), as in step 3 of reaction sequence 3.
4. 2,5-Diamino-6-(5'-triphosphoryl-3',4'-trihydroxy-2'-oxopentyl)-amino-4-oxopyrimidine <=> 7,8-Dihydroneopterin 3'-triphosphate. Reaction R04639 (folE), as in step 4 of reaction sequence 3.
5. 7,8-Dihydroneopterin 3'-triphosphate <=> 6-Carboxy-5,6,7,8-tetrahydropterin. Reaction R09959. No gene is listed for this step.
6. 6-Carboxy-5,6,7,8-tetrahydropterin <=> 7-Carboxy-7-carbaguanine. Reaction R10002. No gene is listed for this step.
7. 7-Carboxy-7-carbaguanine <=> 7-Cyano-7-carbaguanine. 2 ATP + Ammonia + 7-Carboxy-7-carbaguanine <=> 2 AMP + 2 Diphosphate + 7-Cyano-7-carbaguanine (R09978, EC 6.3.4.20). Catalysed by 7-cyano-7-deazaguanine synthase: queC (P4826_01755).
8. 7-Cyano-7-carbaguanine <=> 7-Aminomethyl-7-carbaguanine. 7-Aminomethyl-7-carbaguanine + 2 NADP+ <=> 7-Cyano-7-carbaguanine + 2 NADPH + 2 H+ (R07605, EC 1.7.1.13). Catalysed by 7-cyano-7-deazaguanine reductase: queF (P4826_18900).

Reaction sequence 63:
1. L-Aspartate <=> Iminoaspartate. L-Aspartate + Oxygen <=> Iminoaspartate + Hydrogen peroxide (R00481, EC 1.4.3.16). Catalysed by L-aspartate oxidase: nadB (P4826_08400).
2. Iminoaspartate <=> Quinolinate. Quinolinate + 2 H2O + Orthophosphate <=> Iminoaspartate + Glycerone phosphate (R04292, EC 2.5.1.72). Catalysed by quinolinate synthase: nadA (P4826_08425).
3. Quinolinate <=> Nicotinate D-ribonucleotide. Nicotinate D-ribonucleotide + Diphosphate + CO2 <=> Quinolinate + 5-Phospho-alpha-D-ribose 1-diphosphate (R03348, EC 2.4.2.19). Catalysed by nicotinate-nucleotide pyrophosphorylase (carboxylating): nadC (P4826_08430).
4. Nicotinate D-ribonucleotide <=> Deamino-NAD+. ATP + Nicotinate D-ribonucleotide <=> Diphosphate + Deamino-NAD+ (R03005, EC 2.7.7.1). Catalysed by bifunctional NMN adenylyltransferase/nudix hydrolase: P4826_08550.
5. Deamino-NAD+ <=> NAD+. ATP + Deamino-NAD+ + L-Glutamine + H2O <=> AMP + Diphosphate + NAD+ + L-Glutamate (R00257, EC 6.3.5.1). Catalysed by NAD+ synthase (glutamine-hydrolysing): P4826_05295.

Reaction sequence 64 (genes listed for only part of it):
1. D-Erythrose 4-phosphate <=> 4-Phospho-D-erythronate. Reaction R01825. No gene is listed for this step.
2. 4-Phospho-D-erythronate <=> 2-Oxo-3-hydroxy-4-phosphobutanoate. Reaction R04210. No gene is listed for this step.
3. 2-Oxo-3-hydroxy-4-phosphobutanoate <=> O-Phospho-4-hydroxy-L-threonine. O-Phospho-4-hydroxy-L-threonine + 2-Oxoglutarate <=> 2-Oxo-3-hydroxy-4-phosphobutanoate + L-Glutamate (R05085, EC 2.6.1.52). Catalysed by phosphoserine aminotransferase: serC.
4. O-Phospho-4-hydroxy-L-threonine <=> 2-Amino-3-oxo-4-phosphonooxybutyrate. O-Phospho-4-hydroxy-L-threonine + NAD+ <=> 2-Amino-3-oxo-4-phosphonooxybutyrate + NADH + H+ (R05681, EC 1.1.1.262). Catalysed by 4-hydroxythreonine-4-phosphate dehydrogenase: pdxA (P4826_16825).
5. 2-Amino-3-oxo-4-phosphonooxybutyrate <=> 3-Amino-2-oxopropyl phosphate. 2-Amino-3-oxo-4-phosphonooxybutyrate <=> 3-Amino-2-oxopropyl phosphate + CO2 (R07406, EC 1.1.1.262). Catalysed by 4-hydroxythreonine-4-phosphate dehydrogenase: pdxA.
6. 3-Amino-2-oxopropyl phosphate <=> Pyridoxine phosphate. 3-Amino-2-oxopropyl phosphate + 1-Deoxy-D-xylulose 5-phosphate <=> Pyridoxine phosphate + Orthophosphate + 2 H2O (R05838, EC 2.6.99.2). Catalysed by pyridoxine 5-phosphate synthase: P4826_19050.
7. Pyridoxine phosphate <=> Pyridoxal phosphate. Pyridoxine phosphate + Oxygen <=> Hydrogen peroxide + Pyridoxal phosphate (R00278, EC 1.4.3.5). Catalysed by pyridoxamine 5'-phosphate oxidase: pdxH (P4826_03425).

Reaction sequence 65 (genes listed for only part of it):
1. L-Tyrosine <=> 3-(4-Hydroxyphenyl)pyruvate. Reaction R00734 (P4826_01055, P4826_01085, hisC, P4826_19135, P4826_04500), as in step 3 of reaction sequence 41.
2. 3-(4-Hydroxyphenyl)pyruvate <=> Homogentisate. 3-(4-Hydroxyphenyl)pyruvate + Oxygen <=> Homogentisate + CO2 (R02521, EC 1.13.11.27). Catalysed by 4-hydroxyphenylpyruvate dioxygenase: hppD (P4826_15400).
3. Homogentisate <=> 4-Maleylacetoacetate. Reaction R02519. No gene is listed for this step.
4. 4-Maleylacetoacetate <=> 4-Fumarylacetoacetate (R03181, EC 5.2.1.2). Catalysed by maleylacetoacetate isomerase: maiA (P4826_04230), maiA (P4826_05235).
5. 4-Fumarylacetoacetate <=> Acetoacetate + Fumarate. Acetoacetate + Fumarate <=> 4-Fumarylacetoacetate + H2O (R01364, EC 3.7.1.2). Catalysed by fumarylacetoacetate (FAA) hydrolase: P4826_05230, P4826_10765.

Reaction sequence 66 (genes listed for only part of it):
1. L-Valine <=> 3-Methyl-2-oxobutanoic acid. Reaction R01214 (P4826_11705), as in step 5 of reaction sequence 5.
2. 3-Methyl-2-oxobutanoic acid <=> 2-Dehydropantoate. 5,10-Methylenetetrahydrofolate + 3-Methyl-2-oxobutanoic acid + H2O <=> Tetrahydrofolate + 2-Dehydropantoate (R01226, EC 2.1.2.11). Catalysed by 3-methyl-2-oxobutanoate hydroxymethyltransferase: panB (P4826_08435).
3. 2-Dehydropantoate <=> (R)-Pantoate. (R)-Pantoate + NADP+ <=> 2-Dehydropantoate + NADPH + H+ (R02472, EC 1.1.1.169). Catalysed by 2-dehydropantoate 2-reductase: P4826_19315.
4. New starting compound: L-Aspartate <=> beta-Alanine. Reaction R00489. No gene is listed for this step.
5. (R)-Pantoate + beta-Alanine <=> Pantothenate. ATP + (R)-Pantoate + beta-Alanine <=> AMP + Diphosphate + Pantothenate (R02473, EC 6.3.2.1). Catalysed by pantoate--beta-alanine ligase: panC (P4826_08440).

Reaction sequence 67 (genes listed for only part of it):
1. Xanthine <=> Urate. Reaction R02103 (xdhA, xdhB), as in step 7 of reaction sequence 22.
2. Urate <=> 5-Hydroxyisourate. Urate + NADH + H+ + Oxygen <=> 5-Hydroxyisourate + NAD+ + H2O (R09514, EC 1.14.13.113). Catalysed by FAD-dependent urate hydroxylase: P4826_15045.
3. 5-Hydroxyisourate <=> 5-Hydroxy-2-oxo-4-ureido-2,5-dihydro-1H-imidazole-5-carboxylate. 5-Hydroxyisourate + H2O <=> 5-Hydroxy-2-oxo-4-ureido-2,5-dihydro-1H-imidazole-5-carboxylate (R06601, EC 3.5.2.17). Catalysed by 5-hydroxyisourate hydrolase: uraH (P4826_07255).
4. 5-Hydroxy-2-oxo-4-ureido-2,5-dihydro-1H-imidazole-5-carboxylate <=> (S)-Allantoin. Reaction R06604. No gene is listed for this step.
5. (S)-Allantoin <=> Allantoate. (S)-Allantoin + H2O <=> Allantoate (R02425, EC 3.5.2.5). Catalysed by allantoinase: puuE (P4826_07320).
6. Allantoate <=> Urea. Reaction R02422. No gene is listed for this step.

Reaction sequence 68:
1. Nitrate <=> Nitrite. Reaction R00798 (P4826_10815, narH, narI, napA, P4826_14390), as in step 1 of reaction sequence 60. Alternatively: Nitrate + Hydroquinone <=> Nitrite + Quinone + H2O (R09497, EC 1.7.5.1). Catalysed by nitrate reductase / nitrite oxidoreductase, alpha subunit: P4826_10815; nitrate reductase / nitrite oxidoreductase, beta subunit: narH; nitrate reductase gamma subunit: narI. Alternatively: Reaction R03071 (napA), as in the alternative to step 1 of reaction sequence 60.
2. Nitrite <=> Ammonia. Ammonia + 3 NAD+ + 2 H2O <=> Nitrite + 3 NADH + 3 H+ (R00787, EC 1.7.1.4). Catalysed by nitrite reductase [NAD(P)H] large subunit: nirB (P4826_15490).

Reaction sequence 69 (genes listed for only part of it):
1. L-Methionine <=> S-Adenosyl-L-methionine. Orthophosphate + Diphosphate + S-Adenosyl-L-methionine <=> ATP + L-Methionine + H2O (R00177, EC 2.5.1.6). Catalysed by S-adenosylmethionine synthetase: metK (P4826_08545).
2. S-Adenosyl-L-methionine <=> S-Adenosyl-L-homocysteine. S-Adenosyl-L-methionine + DNA cytosine <=> S-Adenosyl-L-homocysteine + 5-Methylcytosine in DNA (R04858, EC 2.1.1.37). Catalysed by DNA (cytosine-5)-methyltransferase 1: P4826_04035, P4826_14245.
3. S-Adenosyl-L-homocysteine <=> L-Homocysteine. S-Adenosyl-L-homocysteine + H2O <=> Adenosine + L-Homocysteine (R00192, EC 3.13.2.1). Catalysed by adenosylhomocysteinase: ahcY (P4826_16050).
4. L-Serine + L-Homocysteine <=> L-Cystathionine. Reaction R01290. No gene is listed for this step.

Reaction sequence 70 (genes listed for only part of it):
1. L-Arginine <=> Agmatine. L-Arginine <=> Agmatine + CO2 (R00566, EC 4.1.1.19). Catalysed by arginine decarboxylase: P4826_02680.
2. Agmatine <=> Putrescine. Reaction R01157. No gene is listed for this step.
3. New starting compound: S-Adenosyl-L-methionine <=> S-Adenosylmethioninamine. S-Adenosyl-L-methionine + H+ <=> S-Adenosylmethioninamine + CO2 (R00178, EC 4.1.1.50). Catalysed by S-adenosylmethionine decarboxylase: speD (P4826_16655).
4. S-Adenosylmethioninamine + Putrescine <=> Spermidine. S-Adenosylmethioninamine + Putrescine <=> 5'-Methylthioadenosine + Spermidine (R01920, EC 2.5.1.16). Catalysed by spermidine synthase: P4826_13420, speE (P4826_16650).

Reaction sequence 71 (genes listed for only part of it):
1. Tetrahydrofolate <=> 5,10-Methylenetetrahydrofolate. Reaction R00945 (glyA), as in step 1 of reaction sequence 58.
2. 5,10-Methylenetetrahydrofolate <=> 5,10-Methenyltetrahydrofolate. 5,10-Methylenetetrahydrofolate + NADP+ <=> 5,10-Methenyltetrahydrofolate + NADPH (R01220, EC 1.5.1.5). Catalysed by methylenetetrahydrofolate dehydrogenase (NADP+) / methenyltetrahydrofolate cyclohydrolase: folD (P4826_04350).
3. 5,10-Methenyltetrahydrofolate <=> 10-Formyltetrahydrofolate. 5,10-Methenyltetrahydrofolate + H2O <=> 10-Formyltetrahydrofolate + H+ (R01655, EC 3.5.4.9). Catalysed by methylenetetrahydrofolate dehydrogenase (NADP+) / methenyltetrahydrofolate cyclohydrolase: folD.
4. 10-Formyltetrahydrofolate <=> Tetrahydrofolate. Reaction R00943. No gene is listed for this step.

Reaction sequence 72 (genes listed for only part of it):
1. Sulfate <=> Adenylyl sulfate. ATP + Sulfate <=> Diphosphate + Adenylyl sulfate (R00529, EC 2.7.7.4). Catalysed by sulfate adenylyltransferase subunit 1: P4826_05010; sulfate adenylyltransferase subunit 2: cysD (P4826_05005).
2. Adenylyl sulfate <=> 3'-Phosphoadenylyl sulfate. Reaction R00509. No gene is listed for this step.
3. 3'-Phosphoadenylyl sulfate <=> Sulfite. Thioredoxin + 3'-Phosphoadenylyl sulfate <=> Thioredoxin disulfide + Sulfite + Adenosine 3',5'-bisphosphate (R02021, EC 1.8.4.8). Catalysed by phosphoadenosine phosphosulfate reductase: P4826_05000.
4. Sulfite <=> Hydrogen sulfide. Hydrogen sulfide + 3 NADP+ + 3 H2O <=> Sulfite + 3 NADPH + 3 H+ (R00858, EC 1.8.1.2). Catalysed by sulfite reductase (NADPH) flavoprotein alpha-component: P4826_13470; sulfite reductase (NADPH) hemoprotein beta-component: P4826_04990.

Reaction sequence 73 (genes listed for only part of it):
1. Pyruvate <=> (R)-2-Methylmalate. Reaction R07399. No gene is listed for this step.
2. (R)-2-Methylmalate <=> 2-Methylmaleate. (R)-2-Methylmalate <=> 2-Methylmaleate + H2O (R03896, EC 4.2.1.35). Catalysed by 3-isopropylmalate/(R)-2-methylmalate dehydratase large subunit: leuC; 3-isopropylmalate/(R)-2-methylmalate dehydratase small subunit: leuD.
3. 2-Methylmaleate <=> D-erythro-3-Methylmalate. 2-Methylmaleate + H2O <=> D-erythro-3-Methylmalate (R03898, EC 4.2.1.35). Catalysed by 3-isopropylmalate/(R)-2-methylmalate dehydratase large subunit: leuC; 3-isopropylmalate/(R)-2-methylmalate dehydratase small subunit: leuD.
4. D-erythro-3-Methylmalate <=> 2-Oxobutanoate. 2-Oxobutanoate + CO2 + NADH + H+ <=> D-erythro-3-Methylmalate + NAD+ (R00994, EC 1.1.1.85). Catalysed by 3-isopropylmalate dehydrogenase: leuB.

Reaction sequence 74 (genes listed for only part of it):
1. 5-(2-Hydroxyethyl)-4-methylthiazole <=> 4-Methyl-5-(2-phosphooxyethyl)thiazole. Reaction R04448. No gene is listed for this step.
2. New starting compound: 4-Amino-5-hydroxymethyl-2-methylpyrimidine <=> 4-Amino-2-methyl-5-(phosphooxymethyl)pyrimidine. ATP + 4-Amino-5-hydroxymethyl-2-methylpyrimidine <=> ADP + 4-Amino-2-methyl-5-(phosphooxymethyl)pyrimidine (R03471, EC 2.7.1.49). Catalysed by hydroxymethylpyrimidine/phosphomethylpyrimidine kinase: thiD, P4826_09045.
3. 4-Amino-2-methyl-5-(phosphooxymethyl)pyrimidine <=> 4-Amino-5-hydroxymethyl-2-methylpyrimidine diphosphate. Reaction R04509 (thiD, P4826_09045), as in step 7 of reaction sequence 61.
4. 4-Amino-5-hydroxymethyl-2-methylpyrimidine diphosphate + 4-Methyl-5-(2-phosphooxyethyl)thiazole <=> Thiamin monophosphate. 4-Amino-5-hydroxymethyl-2-methylpyrimidine diphosphate + 4-Methyl-5-(2-phosphooxyethyl)thiazole <=> Diphosphate + Thiamin monophosphate (R03223, EC 2.5.1.3). Catalysed by thiamine-phosphate pyrophosphorylase: P4826_05145.

Reaction sequence 75 (genes listed for only part of it):
1. Dimethylallyl diphosphate + Isopentenyl diphosphate <=> Geranyl diphosphate. Dimethylallyl diphosphate + Isopentenyl diphosphate <=> Diphosphate + Geranyl diphosphate (R01658, EC 2.5.1.1). Catalysed by farnesyl diphosphate synthase: P4826_17990.
2. Geranyl diphosphate + Isopentenyl diphosphate <=> trans,trans-Farnesyl diphosphate. Geranyl diphosphate + Isopentenyl diphosphate <=> Diphosphate + trans,trans-Farnesyl diphosphate (R02003, EC 2.5.1.10). Catalysed by farnesyl diphosphate synthase: P4826_17990.
3. trans,trans-Farnesyl diphosphate + Isopentenyl diphosphate <=> Geranylgeranyl diphosphate. Reaction R02061. No gene is listed for this step.

Reaction sequence 76 (genes listed for only part of it):
1. Propanoyl-CoA <=> (S)-Methylmalonyl-CoA. ATP + Propanoyl-CoA + HCO3- <=> ADP + Orthophosphate + (S)-Methylmalonyl-CoA (R01859, EC 6.4.1.3). Catalysed by propionyl-CoA carboxylase alpha subunit: accC (P4826_04095); propionyl-CoA carboxylase beta subunit: P4826_04115; acetyl-CoA/propionyl-CoA/long-chain acyl-CoA carboxylase, biotin carboxylase, biotin carboxyl carrier protein: P4826_04660.
2. (S)-Methylmalonyl-CoA <=> (R)-Methylmalonyl-CoA. Reaction R02765. No gene is listed for this step.
3. (R)-Methylmalonyl-CoA <=> Succinyl-CoA (R00833, EC 5.4.99.2). Catalysed by methylmalonyl-CoA mutase: scpA (P4826_04135).

Reaction sequence 77 (genes listed for only part of it):
1. Sedoheptulose 7-phosphate <=> D-glycero-alpha-D-manno-Heptose 7-phosphate (R09769, EC 5.3.1.28). Catalysed by D-sedoheptulose 7-phosphate isomerase: P4826_10950.
2. D-glycero-alpha-D-manno-Heptose 7-phosphate <=> D-glycero-alpha-D-manno-Heptose 1,7-bisphosphate. Reaction R09770. No gene is listed for this step.
3. D-glycero-alpha-D-manno-Heptose 1,7-bisphosphate <=> D-glycero-alpha-D-manno-Heptose 1-phosphate. D-glycero-alpha-D-manno-Heptose 1,7-bisphosphate + H2O <=> D-glycero-alpha-D-manno-Heptose 1-phosphate + Orthophosphate (R09771, EC 3.1.3.83). Catalysed by D-glycero-D-manno-heptose 1,7-bisphosphate phosphatase: gmhB (P4826_15665).
4. D-glycero-alpha-D-manno-Heptose 1-phosphate <=> GDP-D-glycero-alpha-D-manno-heptose. Reaction R09772. No gene is listed for this step.

Reaction sequence 78 (genes listed for only part of it):
1. S,S-Dimethyl-beta-propiothetin <=> 3-(Methylthio)propanoate. Reaction R10333. No gene is listed for this step.
2. 3-(Methylthio)propanoate <=> 3-(Methylthio)propanoyl-CoA. ATP + 3-(Methylthio)propanoate + CoA <=> AMP + Diphosphate + 3-(Methylthio)propanoyl-CoA (R10820, EC 6.2.1.44). Catalysed by 3-(methylthio)propionyl---CoA ligase: P4826_04900, P4826_19330.
3. 3-(Methylthio)propanoyl-CoA <=> 3-(Methylthio)acryloyl-CoA. 3-(Methylthio)propanoyl-CoA + Acceptor <=> 3-(Methylthio)acryloyl-CoA + Reduced acceptor (R11130, EC 1.3.99.41). Catalysed by 3-(methylsulfanyl)propanoyl-CoA dehydrogenase: P4826_01350, P4826_14095, P4826_15875.
4. 3-(Methylthio)acryloyl-CoA <=> Methanethiol + Acetaldehyde. Reaction R10936. No gene is listed for this step.

Further reactions:
  (25R)-3alpha,7alpha,12alpha-Trihydroxy-5beta-cholestan-26-oyl-CoA <=> (25S)-3alpha,7alpha,12alpha-Trihydroxy-5beta-cholestan-26-oyl-CoA (R08734, EC 5.1.99.4). Catalysed by alpha-methylacyl-CoA racemase: P4826_12285.
  (25R)-3alpha,7alpha-Dihydroxy-5beta-cholestanoyl-CoA <=> (25S)-3alpha,7alpha-Dihydroxy-5beta-cholestanoyl-CoA (R08739, EC 5.1.99.4). Catalysed by alpha-methylacyl-CoA racemase: P4826_12285.
  3-Hydroxypropionyl-CoA <=> Propenoyl-CoA. 3-Hydroxypropionyl-CoA <=> Propenoyl-CoA + H2O (R03045, EC 4.2.1.17). Catalysed by enoyl-CoA hydratase: P4826_09125.
  3-Methylfumaryl-CoA <=> (3S)-Citramalyl-CoA. 3-Methylfumaryl-CoA + H2O <=> (3S)-Citramalyl-CoA (R09282, EC 4.2.1.153). Catalysed by 3-methylfumaryl-CoA hydratase: P4826_00950, P4826_12245.
  2-Hydroxymuconate <=> gamma-Oxalocrotonate (R03966, EC 5.3.2.6). Catalysed by 4-oxalocrotonate tautomerase: P4826_14665.
  2-Hydroxy-5-methyl-cis,cis-muconate <=> 2-Oxo-5-methyl-cis-muconate (R05389, EC 5.3.2.6). Catalysed by 4-oxalocrotonate tautomerase: P4826_14665.
  3-Oxo-OPC8-CoA <=> OPC6-CoA. OPC6-CoA + Acetyl-CoA <=> CoA + 3-Oxo-OPC8-CoA (R07891, EC 2.3.1.16). Catalysed by acetyl-CoA acyltransferase: P4826_04865, P4826_09625, P4826_12305, P4826_15890.
  3-Oxo-OPC6-CoA <=> OPC4-CoA. OPC4-CoA + Acetyl-CoA <=> CoA + 3-Oxo-OPC6-CoA (R07895, EC 2.3.1.16). Catalysed by acetyl-CoA acyltransferase: P4826_04865, P4826_09625, P4826_12305, P4826_15890.
  3-Oxo-OPC4-CoA <=> (+)-7-Isojasmonic acid CoA. (+)-7-Isojasmonic acid CoA + Acetyl-CoA <=> CoA + 3-Oxo-OPC4-CoA (R07899, EC 2.3.1.16). Catalysed by acetyl-CoA acyltransferase: P4826_04865, P4826_09625, P4826_12305, P4826_15890.
  Acetoacetyl-CoA <=> (R)-3-Hydroxybutanoyl-CoA. (R)-3-Hydroxybutanoyl-CoA + NADP+ <=> Acetoacetyl-CoA + NADPH + H+ (R01977, EC 1.1.1.36). Catalysed by acetoacetyl-CoA reductase: phbB (P4826_04205).
  2-Oxoglutarate <=> L-Glutamate. L-Glutamate + NADP+ + H2O <=> 2-Oxoglutarate + Ammonia + NADPH + H+ (R00248, EC 1.4.1.13, 1.4.1.3, 1.4.1.4). Catalysed by glutamate dehydrogenase (NAD(P)+): P4826_11985; glutamate dehydrogenase (NADP+): gdhA (P4826_17690); glutamate synthase (NADPH) large chain: P4826_16610; glutamate synthase (NADPH) small chain: P4826_16615.
  D-Erythrose 4-phosphate + Glycerone phosphate <=> Sedoheptulose 1,7-bisphosphate. Sedoheptulose 1,7-bisphosphate <=> Glycerone phosphate + D-Erythrose 4-phosphate (R01829, EC 4.1.2.13). Catalysed by fructose-bisphosphate aldolase, class II: fba.
  5'-Methylthioadenosine <=> 5-Methylthio-D-ribose. 5'-Methylthioadenosine + H2O <=> Adenine + 5-Methylthio-D-ribose (R01401, EC 3.2.2.9). Catalysed by adenosylhomocysteine nucleosidase: P4826_14415.

This pathway is Metabolic pathways - Diaphorobacter limosus.
KEGG pathway dls01100
